A KEGG organism pathway
Organism: Erythrobacter sp. KY5 (Prokaryotes > Bacteria > Alphaproteobacteria > Erythrobacter)
The steps and any description are KEGG's general ones. This genome's genes are matched to them by orthology.
Only part of this genome's gene assignments is listed here.

Reaction sequence 1:
(1) Carbazole => 2'-Aminobiphenyl-2,3-diol. Carbazole + Oxygen + NADH + H+ <=> 2'-Aminobiphenyl-2,3-diol + NAD+ (R05414, EC 1.14.12.22). Catalysed by carbazole 1,9a-dioxygenase: CD351_08225. Alternatively: Carbazole + NADPH + H+ + Oxygen <=> 2'-Aminobiphenyl-2,3-diol + NADP+ (R09512, EC 1.14.12.22). Catalysed by carbazole 1,9a-dioxygenase: CD351_08225.
(2) 2'-Aminobiphenyl-2,3-diol => 2-Hydroxy-6-oxo-(2'-aminophenyl)-hexa-2,4-dienoate. 2'-Aminobiphenyl-2,3-diol + Oxygen <=> 2-Hydroxy-6-oxo-(2'-aminophenyl)-hexa-2,4-dienoate (R05415, EC 1.13.11.-). Catalysed by 2'-aminobiphenyl-2,3-diol 1,2-dioxygenase, small subunit: CD351_08235.
(3) 2-Hydroxy-6-oxo-(2'-aminophenyl)-hexa-2,4-dienoate => 2-Hydroxy-2,4-pentadienoate + Anthranilate. 2-Hydroxy-6-oxo-(2'-aminophenyl)-hexa-2,4-dienoate + H2O <=> 2-Hydroxy-2,4-pentadienoate + Anthranilate (R05365, EC 3.7.1.13). Catalysed by 2-hydroxy-6-oxo-6-(2'-aminophenyl)hexa-2,4-dienoate hydrolase: CD351_08230.

Further reactions:
* 2-Hydroxy-2,4-pentadienoate => 4-Hydroxy-2-oxopentanoate. 2-Hydroxy-2,4-pentadienoate + H2O <=> 4-Hydroxy-2-oxopentanoate (R02601, EC 4.2.1.80). Catalysed by 2-keto-4-pentenoate hydratase: CD351_08215.
* 4-Hydroxy-2-oxopentanoate => Pyruvate + Acetaldehyde. Acetaldehyde + Pyruvate <=> 4-Hydroxy-2-oxopentanoate (R00750, EC 4.1.3.39). Catalysed by 4-hydroxy 2-oxovalerate aldolase: dmpG (CD351_08255).
* Acetaldehyde => Acetyl-CoA. Acetaldehyde + CoA + NAD+ <=> Acetyl-CoA + NADH + H+ (R00228, EC 1.2.1.10). Catalysed by acetaldehyde dehydrogenase: CD351_08250.
* trans-Cinnamate => cis-3-(3-Carboxyethenyl)-3,5-cyclohexadiene-1,2-diol. trans-Cinnamate + Oxygen + NADH + H+ <=> cis-3-(3-Carboxyethenyl)-3,5-cyclohexadiene-1,2-diol + NAD+ (R06783, EC 1.14.12.19). Catalysed by 3-phenylpropionate/trans-cinnamate dioxygenase ferredoxin reductase component: CD351_02725, CD351_08260.
* epsilon-Caprolactone => 6-Hydroxyhexanoic acid. epsilon-Caprolactone + H2O <=> 6-Hydroxyhexanoic acid (R03751, EC 3.1.1.83). Catalysed by epsilon-lactone hydrolase: CD351_15405.
* (4R,7R)-4-Isopropenyl-7-methyl-2-oxo-oxepanone => (3R)-6-Hydroxy-3-isopropenyl-heptanoate. (4R,7R)-4-Isopropenyl-7-methyl-2-oxo-oxepanone + H2O <=> (3R)-6-Hydroxy-3-isopropenyl-heptanoate (R06390, EC 3.1.1.83). Catalysed by epsilon-lactone hydrolase: CD351_15405.
* Phenylpropanoate => cis-3-(Carboxy-ethyl)-3,5-cyclo-hexadiene-1,2-diol. Phenylpropanoate + Oxygen + NADH + H+ <=> cis-3-(Carboxy-ethyl)-3,5-cyclo-hexadiene-1,2-diol + NAD+ (R06782, EC 1.14.12.19). Catalysed by 3-phenylpropionate/trans-cinnamate dioxygenase ferredoxin reductase component: CD351_02725, CD351_08260.
* 1-Hydroxymethylnaphthalene => 1-Naphthaldehyde. 1-Hydroxymethylnaphthalene + NAD+ <=> 1-Naphthaldehyde + NADH + H+ (R06917, EC 1.1.1.1). Catalysed by S-(hydroxymethyl)glutathione dehydrogenase / alcohol dehydrogenase: CD351_03950, CD351_14665.
* (2-Naphthyl)methanol => 2-Naphthaldehyde. (2-Naphthyl)methanol + NAD+ <=> 2-Naphthaldehyde + NADH + H+ (R06927, EC 1.1.1.1). Catalysed by S-(hydroxymethyl)glutathione dehydrogenase / alcohol dehydrogenase: CD351_03950, CD351_14665.

This pathway is Degradation of aromatic compounds - Erythrobacter sp. KY5.
KEGG pathway erk01220
Class: Pathway map

Microorganisms are known to be capable of degrading diverse chemical substances including man-made chemicals in the environment that are mostly aromatic compounds. This diagram illustrates combination patterns of reaction modules for biodegradation of aromatic compounds, consisting of three main types of ring dihydroxylation modules, followed by meta- or ortho-cleavage modules, together with an optional preprocessing module for converting methyl group to carboxyl group on the aromatic ring.
